Gut microbiome atlas model msp_0168: Porphyrin and chlorophyll metabolism
Organism: Firmicutes bacterium CAG:194 (metagenomic species pangenome msp_0168)
41 reactions.
The model file names no subsystems; reactions are grouped by the subsystem or pathway that their identifiers have in BiGG, VMH, KEGG or MetaCyc, so a group may be only a fragment of its pathway.

1. 5-Aminolevulinate hydro-lyase(adding 5-aminolevulinate and, EC 4.2.1.24
   2 5-Aminolevulinate => 2 H2O + H+ + Porphobilinogen  (cytosol)

2. Porphobilinogen ammonia-lyase (polymerizing), EC 2.5.1.61, 4.3.1.8
   H2O + 4 Porphobilinogen => 4 NH3 + Hydroxymethylbilane  (cytosol)

3. Hydroxymethylbilane hydro-lyase(cyclizing), EC 4.2.1.75
   Hydroxymethylbilane <=> H2O + UroporphyrinogenIII  (cytosol)

4. S-Adenosyl-L-methionine:uroporphyrin-III C-methyltransferase, EC 2.1.1.107
   2 S-Adenosyl-L-methionine + UroporphyrinogenIII <=> 2 S-Adenosyl-homocysteine + 2 H+ + Precorrin 2  (cytosol)

5. S-Adenosyl-L-methionine:1-precorrin-6Y C5,15-methyltransferase, EC 2.1.1.132
   2 S-Adenosyl-L-methionine + Precorrin 6B <=> CO2 + 2 S-Adenosyl-homocysteine + 2 H+ + Precorrin 8  (cytosol)

6. S-Adenosyl-L-methionine:precorrin-3B C17-methyltransferase, EC 2.1.1.131
   S-Adenosyl-L-methionine + Precorrin 3B <=> S-Adenosyl-homocysteine + 2 H+ + Precorrin 4  (cytosol)

7. S-adenosyl-L-methionine:precorrin-4 C11 methyltransferase, EC 2.1.1.133
   S-Adenosyl-L-methionine + Precorrin 4 <=> S-Adenosyl-homocysteine + H+ + Precorrin 5  (cytosol)

8. precorrin-3B C17-methyltransferase, EC 2.1.1.131
   S-Adenosyl-L-methionine + Cobalt-precorrin 3 <=> S-Adenosyl-homocysteine + H+ + Cobalt-precorrin 4  (cytosol)

9. cobalt-precorrin-4 methyltransferase, EC 2.1.1.133
   S-Adenosyl-L-methionine + Cobalt-precorrin 4 <=> S-Adenosyl-homocysteine + Cobalt-precorrin 5  (cytosol)

10. rxn07587, EC 2.1.1.195
   S-Adenosyl-homocysteine + H+ + Cobalt-precorrin 6 => S-Adenosyl-L-methionine + Cobalt-precorrin 5B  (cytosol)

11. coproporphyrinogen-III:S-adenosyl-L-methionine, EC 1.3.99.22
   2 S-Adenosyl-L-methionine + CoproporphyrinogenIII <=> 2 CO2 + 2 L-Methionine + ProtoporphyrinogenIX + 2 5'-Deoxyadenosine  (cytosol)

12. rxn07586, EC 3.7.1.12
   H+ + Acetaldehyde + Cobalt-precorrin 5B => H2O + Cobalt-precorrin 5  (cytosol)

13. Precorrin 8X 11,12-methylmutase, EC 5.4.1.2
   H+ + Precorrin 8 <=> Hydrogenobyrinate  (cytosol)

14. rxn06887, EC 6.3.5.9
   2 H2O + 2 ATP + 2 L-Glutamine + Hydrogenobyrinate <=> 2 ADP + 2 Phosphate + 2 L-Glutamate + 2 H+ + Hydrogenobyrinate diamide  (cytosol)

15. adenosylcobyric acid synthase (glutamine-hydrolysing), EC 6.3.5.10
   4 H2O + 4 ATP + 4 L-Glutamine + Adenosyl cobyrinate diamide <=> 4 ADP + 4 Phosphate + 4 L-Glutamate + 4 H+ + Adenosylcobyric acid  (cytosol)

16. L-Glutamate:tRNA(Glu) ligase (AMP-forming), EC 6.1.1.17, 6.1.1.24
   ATP + L-Glutamate + H+ + tRNA-Glu => PPi + AMP + L-Glutamyl-tRNA-Glu  (cytosol)

17. L-glutamate-semialdehyde: NADP+, EC 1.2.1.70
   NADPH + H+ + L-Glutamyl-tRNA-Glu <=> NADP + L-Glutamate1-semialdehyde + tRNA-Glu  (cytosol)

18. (S)-4-Amino-5-oxopentanoate 4,5-aminomutase, EC 5.4.3.8
   5-Aminolevulinate <=> L-Glutamate1-semialdehyde  (cytosol)

19. rxn06979, EC 6.3.1.-
   2 H2O + 2 ATP + 2 L-Glutamine + Cobyrinate <=> 2 ADP + 2 Phosphate + 2 L-Glutamate + 2 H+ + Cob(II)yrinate diamide  (cytosol)

20. adenosylcobyric acid:(R)-1-aminopropan-2-yl phosphate ligase, EC 6.3.1.10
   ATP + (R)-1-Aminopropan-2-yl phosphate + Adenosylcobyric acid <=> ADP + Phosphate + 2 H+ + Adenosyl cobinamide phosphate  (cytosol)

21. Adenosyl cobinamide kinase, EC 2.7.1.156
   ADP + H+ + Adenosyl cobinamide phosphate => ATP + Adenosyl cobinamide  (cytosol)

22. ATP:cobinamide Cobeta-adenosyltransferase, EC 2.5.1.17
   Triphosphate + Adenosyl cobinamide => ATP + Cobinamide  (cytosol)

23. adenosylcobyric acid:(R)-1-aminopropan-2-ol ligase (ADP-forming), EC 6.3.1.10
   ADP + Phosphate + H+ + Adenosyl cobinamide => ATP + 1-Aminopropan-2-ol + Adenosylcobyric acid  (cytosol)

24. Adenosyl cobinamide phosphate guanyltransferase, EC 2.7.7.62
   GTP + H+ + Adenosyl cobinamide phosphate <=> PPi + Adenosylcobinamide-GDP  (cytosol)

25. Adenosylcobalamin 5'-phosphate synthase, EC 2.7.8.26
   alpha-Ribazole + Adenosylcobinamide-GDP <=> GMP + Calomide  (cytosol)

26. cob(I)alamin adenosyltransferase, EC 2.5.1.17
   ATP + Cbl <=> Calomide + Triphosphate  (cytosol)

27. ATP:cob(I)yrinic acid-a,c-diamide Cobeta-adenosyltransferase, EC 2.5.1.17
   Triphosphate + Adenosyl cobyrinate diamide => ATP + Cob(I)yrinate diamide  (cytosol)

28. rxn04413, EC 2.7.1.156
   GDP + H+ + Adenosyl cobinamide phosphate => GTP + Adenosyl cobinamide  (cytosol)

29. Uroporphyrinogen-III carboxy-lyase, EC 4.1.1.37
   4 H+ + UroporphyrinogenIII <=> 4 CO2 + CoproporphyrinogenIII  (cytosol)

30. Coproporphyrinogen:oxygen oxidoreductase(decarboxylating), EC 1.3.3.3
   O2 + 2 H+ + CoproporphyrinogenIII => 2 H2O + 2 CO2 + ProtoporphyrinogenIX  (cytosol)

31. S-Adenosyl-L-methionine:uroporphyrin-III C-methyltransferase, EC 4.99.1.4
   2 H+ + Siroheme => Sirohydrochlorin + Fe2+  (cytosol)

32. S-Adenosyl-L-methionine:uroporphyrin-III C-methyltransferase, EC 1.3.1.76, 2.1.1.107
   NADH + H+ + Sirohydrochlorin => NAD + Precorrin 2  (cytosol)

33. Protoporphyrin ferro-lyase, EC 4.99.1.1
   Protoporphyrin + Fe2+ => Heme + 2 H+  (cytosol)

34. Nicotinate-nucleotide:dimethylbenzimidazole, EC 2.4.2.21
   Nicotinate ribonucleotide + Dimethylbenzimidazole <=> H+ + Niacin + alpha-Ribazole 5'-phosphate  (cytosol)

35. alpha-ribazole 5-phosphate phosphatase, EC 3.1.3.73
   H2O + alpha-Ribazole 5'-phosphate => Phosphate + H+ + alpha-Ribazole  (cytosol)

36. Uroporphyrinogen I carboxy-lyase, EC 4.1.1.37
   4 H+ + UroporphyrinogenI <=> 4 CO2 + CoproporphyrinogenI  (cytosol)

37. precorrin-6Y:NADP+ oxidoreductase, EC 1.3.1.54
   NADP + Precorrin 6B <=> NADPH + H+ + Precorrin 6A  (cytosol)

38. sirohydrochlorin cobalt-lyase, EC 4.99.1.3
   Cobalt-precorrin 2 => 2 H+ + Co2+ + Sirohydrochlorin  (cytosol)

39. precorrin-6A reductase, EC 1.3.1.54
   NADPH + H+ + Cobalt-precorrin 6 <=> NADP + Cobalt-precorrin 6B  (cytosol)

40. precorrin-8X methylmutase, EC 5.4.1.2
   Cobalt-precorrin 8 <=> Cobyrinate  (cytosol)

41. L-threonine-O-3-phosphate carboxy-lyase, EC 4.1.1.81
   H+ + L-Threonine phosphate => CO2 + (R)-1-Aminopropan-2-yl phosphate  (cytosol)